Vitamin B6 metabolism in Alicyclobacillus acidocaldarius subsp. acidocaldarius (strain ATCC 27009 / DSM 446 / 104-1A)
Subsystem of Path2Models BMID000000140735, a genome-scale metabolic model of Alicyclobacillus acidocaldarius subsp. acidocaldarius (strain ATCC 27009 / DSM 446 / 104-1A). It holds 3 reactions and 4 genes.
The model assigns no subsystems; reactions are grouped by the KEGG pathway of their KEGG reaction, so a group may be only a fragment of its pathway. Arrows are two-way because the pipeline did not curate directions.

reaction | equation | compartment | EC | gene rule | PMID
O-Phospho-4-hydroxy-L-threonine phospho-lyase (adding water) | H2O + 4-(phosphonooxy)-L-threonine ⇌ 4-hydroxy-L-threonine + phosphate | intracellular | 4.2.3.1 | Aaci_1022 | -
O-Phospho-4-hydroxy-L-threonine:2-oxoglutarate aminotransferase | 2-oxoglutarate + 4-(phosphonooxy)-L-threonine ⇌ (R)-3-hydroxy-2-oxo-4-(phosphonatoooxy)butanoate + L-glutamate | intracellular | 2.6.1.52 | Aaci_1232 | -
Pyridoxal 5-phosphate synthase | H(+) + pyridoxal 5'-phosphate + 3 H2O + L-glutamate + phosphate ⇌ D-ribulose 5-phosphate(2-) + L-glutamine zwitterion + D-glyceraldehyde 3-phosphate | intracellular | 4.3.3.6 | Aaci_0013 or Aaci_0012 | -